Terpenoid backbone biosynthesis in Ligilactobacillus acidipiscis
Subsystem of Lactobacillus acidipiscis strain ACA-DC 1533 (Tjmoutinho/Lactobacillus), a genome-scale metabolic model of Ligilactobacillus acidipiscis. It holds 10 reactions and 10 genes.
The model file names no subsystems; reactions are grouped by the subsystem or pathway that their identifiers have in BiGG, VMH, KEGG or MetaCyc, so a group may be only a fragment of its pathway.

1. ATP:4-(Cytidine 5'-diphospho)-2-C-methyl-D-erythritol 2-phosphotransferase (rxn03908_c), EC 2.7.1.148
   ATP + 4--cytidine5-diphospho-2-C-methyl-D-erythritol <-> ADP + H+ + 2-phospho-4--cytidine5-diphospho-2-C-methyl-D-erythritol  (cytosol)
   Genes: 89059_._5_._peg_._783

2. ATP:(R)-mevalonate 5-phosphotransferase (rxn01607_c), EC 2.7.1.36
   ATP + Mevalonic acid <-> ADP + H+ + 5-phosphomevalonate  (cytosol)
   Genes: 89059_._5_._peg_._1329 or 89059_._5_._peg_._2290

3. ATP:(R)-5-phosphomevalonate phosphotransferase (rxn02322_c), EC 2.7.4.2
   ATP + H+ + 5-phosphomevalonate <-> ADP + 5-diphosphomevalonate  (cytosol)
   Genes: 89059_._5_._peg_._1331

4. ATP:(R)-5-diphosphomevalonate carboxy-lyase (adding ATP; isopentenyl-diphosphate-forming) (rxn00829_c), EC 4.1.1.33
   ATP + 5-diphosphomevalonate -> ADP + Phosphate + CO2 + Isopentenyldiphosphate  (cytosol)
   Genes: 89059_._5_._peg_._1330

5. Isopentenyl-diphosphate delta3-delta2-isomerase (rxn00830_c), EC 5.3.3.2
   Isopentenyldiphosphate <-> DMAPP  (cytosol)
   Genes: 89059_._5_._peg_._320 or 89059_._5_._peg_._1332

6. Dimethylallyl-diphosphate:isopentenyl-diphosphate (rxn01213_c), EC 2.5.1.1
   Isopentenyldiphosphate + DMAPP -> PPi + H+ + Geranyldiphosphate  (cytosol)
   Genes: 89059_._5_._peg_._1356

7. Geranyl-diphosphate:isopentenyl-diphosphate geranyltrans-transferase (rxn01466_c), EC 2.5.1.10
   Isopentenyldiphosphate + Geranyldiphosphate -> PPi + H+ + Farnesyldiphosphate  (cytosol)
   Genes: 89059_._5_._peg_._1356 or 89059_._5_._peg_._1356

8. Undecaprenyl diphosphate synthase (rxn09345_c), EC 2.5.1.31
   8 Isopentenyldiphosphate + Farnesyldiphosphate <-> 8 PPi + 8 H+ + Bactoprenyl diphosphate  (cytosol)
   Genes: 89059_._5_._peg_._1098

9. (2E,6E)-farnesyl-diphosphate:isopentenyl-diphosphate farnesyltranstransferase (adding 3 isopentenyl units) (rxn13477_c), EC 2.5.1.83
   3 Isopentenyldiphosphate + Farnesyldiphosphate -> 3 PPi + 3 H+ + all-trans-Hexaprenyl diphosphate  (cytosol)

10. (R)-Mevalonate:NAD+ oxidoreductase (CoA-acetylating) (rxn01500_c), EC 1.1.1.88
   2 NAD + CoA + Mevalonic acid <-> 2 NADH + 2 H+ + HMG-CoA  (cytosol)
   Genes: 89059_._5_._peg_._775